One subsystem of AGORA2 Staphylococcus aureus M0944, a genome-scale metabolic model of Staphylococcus aureus M0944, version 2.01: 11 reactions and 3 genes.

1. Cobinamide adenyltransferase, EC 2.5.1.17
   ATP + Cobinamide + H+ <-> Adenosyl cobinamide + triphosphate(5-)  (cytosol)
   MetaNetX MNXR81868

2. Adenosyl cobinamide kinase, EC 2.7.1.156
   Adenosyl cobinamide + ATP -> Adenosyl cobinamide phosphate + ADP + H+  (cytosol)
   MetaNetX MNXR81559

3. Adenosyl cobinamide phosphate guanyltransferase, EC 2.7.1.156
   Adenosyl cobinamide phosphate + GTP + H+ -> Adenosine-GDP-cobinamide + Diphosphate  (cytosol)
   MetaNetX MNXR356

4. Adenosylcobalamin 5-phosphate synthase, EC 3.1.3.73
   Adenosine-GDP-cobinamide + N1-(alpha-D-ribosyl)-5,6-dimethylbenzimidazole -> Adenosylcobalamin + GMP + H+  (cytosol)
   MetaNetX MNXR81563

5. cob(I)alamin adenosyltransferase, EC 2.5.1.17
   ATP + Cob(I)alamin + H+ <-> Adenosylcobalamin + triphosphate(5-)  (cytosol)
   MetaNetX MNXR81874

6. Oxygen Independent coproporphyrinogen-III oxidase, EC 1.3.99.22
   2 S-Adenosyl-L-methionine + Coproporphyrinogen III -> 2 CO2 + 2 5-Deoxyadenosine + 2 L-methionine + Protoporphyrinogen IX  (cytosol)
   MetaNetX MNXR1273

7. alpha-ribazole 5-phosphate phosphatase, EC 3.1.3.-
   N1-(5-Phospho-alpha-D-ribosyl)-5,6-dimethylbenzimidazole + H2O -> phosphate + N1-(alpha-D-ribosyl)-5,6-dimethylbenzimidazole  (cytosol)
   MetaNetX MNXR4671

8. S adenosyl L methionine uroporphyrinogen III C methyltransferase
   S-Adenosyl-L-methionine + Uroporphyrinogen III <-> S-Adenosyl-L-homocysteine + H+ + Precorrin 1  (cytosol)
   Genes: U3S_RS15370
   MetaNetX MNXR5475

9. S adenosyl L methionine precorrin 1 C methyltransferase
   S-Adenosyl-L-methionine + Precorrin 1 <-> S-Adenosyl-L-homocysteine + dihydrosirohydrochlorin  (cytosol)
   Genes: U3S_RS15370
   MetaNetX MNXR6043

10. sirohydrochlorin dehydrogenase (NAD), EC 1.3.1.76, 2.1.1.107
   dihydrosirohydrochlorin + NAD+ -> H+ + NADH + sirohydrochlorin  (cytosol)
   Genes: 1158703.3.2292_2.peg or 1158703.3.2509_1.peg
   MetaNetX MNXR69898

11. sirohydrochlorin ferrochelatase, EC 2.1.1.107, 1.3.1.76, 4.99.1.4
   Fe2+ + sirohydrochlorin -> 3 H+ + Siroheme  (cytosol)
   MetaNetX MNXR69900

Subsystem: Vitamin B12 metabolism